BC09_Re_95 (blhansen/GEM_method_review): Glycerophospholipid metabolism
Organism: an organism or community that the file does not name
7 reactions and 16 genes.
The model file names no subsystems; reactions are grouped by the subsystem or pathway that their identifiers have in BiGG, VMH, KEGG or MetaCyc, so a group may be only a fragment of its pathway.

1. Diacylglycerol phosphate kinase (homo sapiens) (DAGK_hs)
   ATP(4-) + diglyceride <-> ADP(3-) + H+ + phosphatidate(2-)  (cytoplasm)
   Genes: HGNC:2849 or HGNC:2850 or HGNC:2851 or HGNC:2852 or HGNC:2853 or HGNC:2854 or HGNC:2855 or HGNC:2856 or HGNC:2857

2. RE3301 (RE3301C)
   H2O + phosphatidyl-L-serine(1-) <-> H+ + phosphatidate(2-) + L-serine  (cytoplasm)
   Genes: HGNC:9068

3. glycerol-3-phosphate dehydrogenase (NAD) (G3PD1), EC 1.1.1.8, 1.1.1.94
   sn-glycerol 3-phosphate(2-) + NAD(1-) <-> glycerone phosphate(2-) + H+ + NADH(2-)  (cytoplasm)
   Genes: HGNC:4455

4. choline phosphatase (PCHOLP_hs)
   H2O + phosphatidylcholine -> choline + H+ + phosphatidate(2-)  (cytoplasm)
   Genes: HGNC:9067 or HGNC:9068

5. Choline O-acetyltransferase (CHAT), EC 2.3.1.6
   acetyl-CoA(4-) + choline <-> acetylcholine + coenzyme A(4-)  (cytoplasm)
   Genes: HGNC:1912

6. phosphatidylethanolamine N-methyltransferase (PETOHMr_hs)
   3 S-adenosyl-L-methionine + phosphatidylethanolamine -> 3 S-adenosyl-L-homocysteine + 3 H+ + phosphatidylcholine  (endoplasmic reticulum)
   Genes: HGNC:8830

7. Glycerol:NADP+ oxidoreductase Glycerolipid metabolism EC:1.1.1.2 EC:1.1.1.72 (r0245)
   glycerol + NADP(3-) <-> D-glyceraldehyde + H+ + NADPH(4-)  (cytoplasm)
   Genes: HGNC:380 or HGNC:381

Genes: HGNC:1912, HGNC:2849, HGNC:2850, HGNC:2851, HGNC:2852, HGNC:2853, HGNC:2854, HGNC:2855, HGNC:2856, HGNC:2857, HGNC:4455, HGNC:9067, HGNC:9068, HGNC:8830, HGNC:380, HGNC:381